A KEGG organism pathway
Organism: Treponema pallidum subsp. pallidum Chicago (Prokaryotes > Bacteria > Spirochaetota > Treponema)
Genes are placed on KEGG's reference pathway by orthology. The organism may not use every step.

[Genes]
TPChic_0643: DNA polymerase III subunit epsilon [K02342; EC 2.7.7.7]
TPChic_0669: DNA polymerase III subunit alpha [K02337; EC 2.7.7.7]
TPChic_0521: DNA polymerase III domain-containing protein [K02343; EC 2.7.7.7]
TPChic_1005: DNA polymerase III subunits gamma and tau [K02343; EC 2.7.7.7]
dnaN (TPChic_0002): DNA polymerase III, beta subunit [K02338; EC 2.7.7.7]
dnaB (TPChic_0058): replicative DNA helicase [K02314; EC 5.6.2.3]
TPChic_0492: DNA primase [K02316; EC 2.7.7.101]
TPChic_0062: single-stranded DNA-binding protein (SSB) (Helix-destabilizingprotein) [K03111]
rnhA (TPChic_0353): ribonuclease HI [K03469; EC 3.1.26.4]
ligA (TPChic_0634): DNA ligase, NAD-dependent [K01972; EC 6.5.1.2]

This pathway is DNA replication - Treponema pallidum subsp. pallidum Chicago.
KEGG pathway tph03030
Class: Genetic Information Processing > Replication and repair

A complex network of interacting proteins and enzymes is required for DNA replication. Generally, DNA replication follows a multistep enzymatic pathway. At the DNA replication fork, a DNA helicase (DnaB or MCM complex) precedes the DNA synthetic machinery and unwinds the duplex parental DNA in cooperation with the SSB or RPA. On the leading strand, replication occurs continuously in a 5 to 3 direction, whereas on the lagging strand, DNA replication occurs discontinuously by synthesis and joining of short Okazaki fragments. In prokaryotes, the leading strand replication apparatus consists of a DNA polymerase (pol III core), a sliding clamp (beta), and a clamp loader (gamma delta complex). The DNA primase (DnaG) is needed to form RNA primers. Normally, during replication of the lagging-strand DNA template, an RNA primer is removed either by an RNase H or by the 5 to 3 exonuclease activity of DNA pol I, and the DNA ligase joins the Okazaki fragments. In eukaryotes, three DNA polymerases (alpha, delta, and epsilon) have been identified. DNA primase forms a permanent complex with DNA polymerase alpha. PCNA and RFC function as a clamp and a clamp loader. FEN 1 and RNase H1 remove the RNA from the Okazaki fragments and DNA ligase I joins the DNA.
